Urea cycle in Lactobacillus plantarum JDM1
Subsystem of AGORA2 Lactobacillus plantarum JDM1, a genome-scale metabolic model of Lactobacillus plantarum JDM1, version 2.01. It holds 7 reactions and 4 genes.
Reactions are grouped by the subsystem they have in other AGORA2 strains.

1. N-acetylglutamate synthase, EC 2.3.1.1
   Acetyl-CoA + L-glutamate → N-acetyl-L-glutamate(2-) + CoA + H+  (cytoplasm)
   Genes: 644042.3.424_19_1.peg or 644042.3.424_19_1.peg

2. Acetylornithine deacetylase, reversible, EC 3.5.1.14, 3.5.1.16
   N(2)-acetyl-L-ornithine + H2O ⇌ Acetate + Ornithine  (cytoplasm)
   Genes: 644042.3.426_8.peg

3. ornithine carbamoyltransferase, EC 2.1.3.3
   Carbamoyl phosphate + Ornithine ⇌ L-citrulline + H+ + phosphate  (cytoplasm)
   Genes: 644042.3.427_21.peg

4. Ornithine Decarboxylase, EC 4.1.1.17
   H+ + Ornithine → CO2 + Putrescine  (cytoplasm)

5. Spermidine Synthase, EC 2.5.1.16
   S-Adenosylmethioninamine + Putrescine → 5-Methylthioadenosine + H+ + Spermidine  (cytoplasm)

6. N-acetyl-g-glutamyl-phosphate reductase, EC 1.2.1.38
   2-acetamido-5-oxopentanoate + NADP+ + phosphate ⇌ N-acetyl-L-gamma-glutamyl phosphate(3-) + H+ + NADPH  (cytoplasm)
   Genes: 644042.3.425_5.peg

7. L-Glutamate 5-Semialdehyde Dehydratase (Spontaneous)
   L-Glutamate 5-semialdehyde → 1-Pyrroline-5-carboxylate + H2O + H+  (cytoplasm)